# Riboflavin metabolism - Bdellovibrio bacteriovorus HD100
KEGG pathway bba00740
Organism: Bdellovibrio bacteriovorus HD100 (Prokaryotes > Bacteria > Bdellovibrionota > Bdellovibrio)
Derived from the reference map by orthology, which does not show that the pathway is active here.
Class: Metabolism > Metabolism of cofactors and vitamins

Riboflavin biosynthesis, plants and bacteria, GTP => riboflavin/FMN/FAD (module M00125, partly present)
1. GTP => 2,5-Diamino-6-(5-phospho-D-ribosylamino)pyrimidin-4(3H)-one. GTP + 4 H2O <=> Formate + 2,5-Diamino-6-(5-phospho-D-ribosylamino)pyrimidin-4(3H)-one + 2 Orthophosphate (R00425, EC 3.5.4.25). Catalysed by 3,4-dihydroxy 2-butanone 4-phosphate synthase / GTP cyclohydrolase II: ribA (Bd3038).
2. 2,5-Diamino-6-(5-phospho-D-ribosylamino)pyrimidin-4(3H)-one => 5-Amino-6-(5'-phosphoribosylamino)uracil. 2,5-Diamino-6-(5-phospho-D-ribosylamino)pyrimidin-4(3H)-one + H2O <=> 5-Amino-6-(5'-phosphoribosylamino)uracil + Ammonia (R03459, EC 3.5.4.26). Catalysed by diaminohydroxyphosphoribosylaminopyrimidine deaminase / 5-amino-6-(5-phosphoribosylamino)uracil reductase: ribD (Bd3542).
3. 5-Amino-6-(5'-phosphoribosylamino)uracil => 5-Amino-6-(5'-phospho-D-ribitylamino)uracil. 5-Amino-6-(5'-phospho-D-ribitylamino)uracil + NADP+ <=> 5-Amino-6-(5'-phosphoribosylamino)uracil + NADPH + H+ (R03458, EC 1.1.1.193). Catalysed by diaminohydroxyphosphoribosylaminopyrimidine deaminase / 5-amino-6-(5-phosphoribosylamino)uracil reductase: ribD.
4. 5-Amino-6-(5'-phospho-D-ribitylamino)uracil => 5-Amino-6-(1-D-ribitylamino)uracil. Reaction R07280. No gene is listed for this step.
5. New starting compound: D-Ribulose 5-phosphate => L-3,4-Dihydroxybutan-2-one 4-phosphate. D-Ribulose 5-phosphate <=> L-3,4-Dihydroxybutan-2-one 4-phosphate + Formate (R07281, EC 4.1.99.12). Catalysed by 3,4-dihydroxy 2-butanone 4-phosphate synthase / GTP cyclohydrolase II: ribA.
6. 5-Amino-6-(1-D-ribitylamino)uracil + L-3,4-Dihydroxybutan-2-one 4-phosphate => 6,7-Dimethyl-8-(D-ribityl)lumazine. 5-Amino-6-(1-D-ribitylamino)uracil + L-3,4-Dihydroxybutan-2-one 4-phosphate <=> 6,7-Dimethyl-8-(D-ribityl)lumazine + 2 H2O + Orthophosphate (R04457, EC 2.5.1.78). Catalysed by 6,7-dimethyl-8-ribityllumazine synthase: ribH (Bd3037).
7. 6,7-Dimethyl-8-(D-ribityl)lumazine => Riboflavin. 2 6,7-Dimethyl-8-(D-ribityl)lumazine <=> Riboflavin + 5-Amino-6-(1-D-ribitylamino)uracil (R00066, EC 2.5.1.9). Catalysed by riboflavin synthase: ribB (Bd3039).
8. Riboflavin => FMN. ATP + Riboflavin <=> ADP + FMN (R00549, EC 2.7.1.26). Catalysed by riboflavin kinase / FMN adenylyltransferase: ribC (Bd1507).
9. FMN => FAD. ATP + FMN <=> Diphosphate + FAD (R00161, EC 2.7.7.2). Catalysed by riboflavin kinase / FMN adenylyltransferase: ribC.

Further reactions
Dimethylallyl diphosphate => Dimethylallyl phosphate. Dimethylallyl diphosphate + H2O <=> Dimethylallyl phosphate + Orthophosphate (R12896, EC 3.6.1.-). Catalysed by ADP-ribose diphosphatase: nudF (Bd3179).
